B_wexlerae (DriesClose/Validation-PaRMMoSaHN): L-isoleucine biosynthesis V
Organism: an organism or community that the file does not name
7 reactions and 2 genes.

1. Acetate:CoA ligase (AMP-forming) (rxn00175_c0), EC 6.2.1.1
   ATP + CoA + Acetate → PPi + H+ + AMP + Acetyl-CoA  (cytosol)

2. ATP:acetate adenylyltransferase (rxn00226_c0), EC 6.2.1.1
   ATP + Acetate → PPi + Acetyl adenylate  (cytosol)

3. acetyl adenylate:CoA acetyltransferase (rxn00176_c0), EC 6.2.1.1
   CoA + Acetyl adenylate → H+ + AMP + Acetyl-CoA  (cytosol)

4. L-Leucine:2-oxoglutarate aminotransferase (rxn00806_c0), EC 2.6.1.42
   2-Oxoglutarate + L-Leucine ⇌ L-Glutamate + 4MOP  (cytosol)
   Genes: KMAKEL_03075

5. L-Valine:2-oxoglutarate aminotransferase (rxn00903_c0), EC 2.6.1.42
   2-Oxoglutarate + L-Valine ⇌ L-Glutamate + 3-Methyl-2-oxobutanoate  (cytosol)
   Genes: KMAKEL_03075

6. L-Isoleucine:2-oxoglutarate aminotransferase (rxn01575_c0), EC 2.6.1.42
   2-Oxoglutarate + L-Isoleucine ⇌ L-Glutamate + 3MOP  (cytosol)
   Genes: KMAKEL_03075

7. 2-oxobutanoate:ferredoxin 2-oxidoreductase (CoA-propionylating) (rxn05940_c0), EC 1.2.7.1, 1.2.7.2
   CoA + 2-Oxobutyrate + 2 Oxidizedferredoxin → H+ + CO2 + Propionyl-CoA + 2 Reducedferredoxin  (cytosol)
   Genes: KMAKEL_18900